Nicotinate and nicotinamide metabolism in Streptococcus mutans serotype c (strain ATCC 700610 / UA159)
Subsystem of Path2Models BMID000000141469, a genome-scale metabolic model of Streptococcus mutans serotype c (strain ATCC 700610 / UA159). It holds 24 reactions and 14 genes.
The model assigns no subsystems; reactions are grouped by the KEGG pathway of their KEGG reaction, so a group may be only a fragment of its pathway. Arrows are two-way because the pipeline did not curate directions.

1. L-aspartate:oxygen oxidoreductase, EC 1.4.3.16
   H(+) + hydrogen peroxide + Iminoaspartate <=> dioxygen + L-aspartate(1-)  (intracellular)
   Genes: MetaCyc_GC7Z_185_MONOMER

2. 2,5-dihydroxypyridine:oxygen 5,6-oxidoreductase, EC 1.13.11.9
   H(+) + N-formylmaleamate <=> dioxygen + pyridine-2,5-diol  (intracellular)

3. 6-hydroxy-3-succinoylpyridine hydrolase, EC 1.14.13.163, 3.7.1.-
   2 H(+) + 2 NADH(2-) + dioxygen + 4-(6-hydroxypyridin-3-yl)-4-oxobutanoate <=> 4-oxobutanoate + H2O + 2 NAD(+) + pyridine-2,5-diol  (intracellular)

4. deamido-NAD+:ammonia ligase (AMP-forming), EC 6.3.1.5, 6.3.5.1
   H(+) + diphosphate(3-) + AMP + NAD(+) <=> NH4(+) + ATP + deamido-NAD(2-)  (intracellular)
   Genes: SMU_465 or MetaCyc_GC7Z_464_MONOMER

5. ATP:nicotinamide-nucleotide adenylyltransferase, EC 2.7.7.1, 2.7.7.18
   H(+) + nicotinate beta-D-ribonucleotide + ATP <=> diphosphate(3-) + deamido-NAD(2-)  (intracellular)
   Genes: SMU_1799 or MetaCyc_GC7Z_1703_MONOMER

6. Deamido-NAD+:L-glutamine amido-ligase (AMP-forming), EC 6.3.1.5, 6.3.5.1
   H2O + ATP + deamido-NAD(2-) + L-glutamine zwitterion <=> H(+) + diphosphate(3-) + AMP + NAD(+) + L-glutamate  (intracellular)
   Genes: SMU_465 or MetaCyc_GC7Z_464_MONOMER

7. ATP:nicotinamide-nucleotide adenylyltransferase, EC 2.7.7.1, 2.7.7.18
   H(+) + ATP + beta-nicotinamide D-ribonucleotide <=> diphosphate(3-) + NAD(+)  (intracellular)
   Genes: SMU_1799

8. ATP:NAD+ 2'-phosphotransferase, EC 2.7.1.23
   H(+) + NADP(+) + ADP <=> ATP + NAD(+)  (intracellular)
   Genes: SMU_1045c or MetaCyc_GC7Z_994_MONOMER

9. NADPH:NAD+ oxidoreductase, EC 1.6.1.1, 1.6.1.2
   NADPH + NAD(+) <=> NADH(2-) + NADP(+)  (intracellular)
   Genes: SMU_1045c

10. NADP+ 2'-phosphohydrolase, EC 3.1.3.-
   H2O + NADP(+) <=> NAD(+) + phosphate  (intracellular)

11. NAD+ phosphohydrolase, EC 3.6.1.22, 3.6.1.9, 6.5.1.2
   H2O + NAD(+) <=> 2 H(+) + AMP + beta-nicotinamide D-ribonucleotide  (intracellular)

12. Nicotinamide D-ribonucleotide phosphoribohydrolase, EC 3.2.2.14
   H2O + beta-nicotinamide D-ribonucleotide <=> H(+) + nicotinamide + D-ribose 5-phosphate  (intracellular)

13. N-Ribosylnicotinamide:orthophosphate ribosyltransferase, EC 2.4.2.1
   H(+) + nicotinamide + alpha-D-ribose 1-phosphate(2-) <=> beta-nicotinamide D-riboside + phosphate  (intracellular)
   Genes: SMU_1227 or SMU_1229

14. Nicotinamide ribonucleotide phosphohydrolase, EC 3.1.3.5
   H2O + beta-nicotinamide D-ribonucleotide <=> beta-nicotinamide D-riboside + phosphate  (intracellular)
   Genes: MetaCyc_GC7Z_1151_MONOMER

15. Nicotinamide amidohydrolase, EC 3.5.1.19
   H2O + nicotinamide <=> NH4(+) + nicotinate  (intracellular)
   Genes: MetaCyc_GC7Z_1727_MONOMER

16. Nicotinate D-ribonucleoside:orthophosphate ribosyltransferase, EC 2.4.2.1
   H(+) + nicotinate + alpha-D-ribose 1-phosphate(2-) <=> beta-D-ribosylnicotinate + phosphate  (intracellular)
   Genes: SMU_1227 or SMU_1229

17. Nicotinate D-ribonucleotide:diphosphate phosphoribosyltransferase, EC 2.4.2.11
   H(+) + nicotinate + 5-phosphoribosyl diphosphate <=> diphosphate(3-) + nicotinate beta-D-ribonucleotide  (intracellular)
   Genes: SMU_464 or MetaCyc_GC7Z_463_MONOMER

18. Nicotinate-nucleotide:pyrophosphate phosphoribosyltransferase (carboxylating), EC 2.4.2.19
   2 H(+) + 5-phosphoribosyl diphosphate + quinolinate(2-) <=> diphosphate(3-) + CO(2) + nicotinate beta-D-ribonucleotide  (intracellular)

19. Nicotinamide-D-ribonucleotide amidohydrolase, EC 3.5.1.42
   H2O + beta-nicotinamide D-ribonucleotide <=> NH4(+) + nicotinate beta-D-ribonucleotide  (intracellular)
   Genes: MetaCyc_GC7Z_1969_MONOMER

20. maleamate amidohydrolase, EC 3.5.1.107
   H2O + maleamate <=> maleate(2-) + NH4(+)  (intracellular)

21. Maleate cis-trans-isomerase, EC 5.2.1.1
   fumarate(2-) <=> maleate(2-)  (intracellular)

22. NAD nucleosidase, mitochondrial, EC 3.2.2.5, 3.2.2.6, 3.5.1.-
   H2O + NAD(+) <=> H(+) + nicotinamide + ADP-D-ribose  (intracellular)

23. glycerone phosphate:iminosuccinate alkyltransferase (cyclizing), EC 2.5.1.72
   Iminoaspartate + glycerone phosphate <=> 2 H2O + quinolinate(2-) + phosphate  (intracellular)

24. N-formylmaleamic acid amidohydrolase, EC 3.5.1.106
   H2O + N-formylmaleamate <=> H(+) + formate + maleamate  (intracellular)

Genes: SMU_1227, SMU_1229, SMU_1799, MetaCyc_GC7Z_1703_MONOMER, SMU_465, MetaCyc_GC7Z_464_MONOMER, SMU_464, MetaCyc_GC7Z_463_MONOMER, SMU_1045c, MetaCyc_GC7Z_994_MONOMER, MetaCyc_GC7Z_1727_MONOMER, MetaCyc_GC7Z_1151_MONOMER, MetaCyc_GC7Z_185_MONOMER, MetaCyc_GC7Z_1969_MONOMER